Pathway: Metabolic pathways - Mycobacterium tuberculosis Erdman = ATCC 35801 (part 1 of 8)
KEGG pathway mtn01100
Organism: Mycobacterium tuberculosis Erdman = ATCC 35801 (Prokaryotes > Bacteria > Actinomycetota > Mycobacterium)
Derived from the reference map by orthology, which does not show that the pathway is active here.
Class: Pathway map

Fatty acid biosynthesis, elongation (module M00083, complete in this genome)
(1) Acetyl-[acyl-carrier protein] + Malonyl-[acyl-carrier protein] <=> Acetoacetyl-[acp]. Acetyl-[acyl-carrier protein] + Malonyl-[acyl-carrier protein] <=> Acetoacetyl-[acp] + CO2 + Acyl-carrier protein (R04355, EC 2.3.1.-). Catalysed by fatty acid synthase, bacteria type: fas (ERDMAN_2777).
(2) Acetoacetyl-[acp] <=> (3R)-3-Hydroxybutanoyl-[acyl-carrier protein]. (3R)-3-Hydroxybutanoyl-[acyl-carrier protein] + NADP+ <=> Acetoacetyl-[acp] + NADPH + H+ (R04533, EC 1.1.1.100, 2.3.1.-). Catalysed by 3-oxoacyl-[acyl-carrier protein] reductase: fabG (ERDMAN_0271), fabG (ERDMAN_1511), ERDMAN_3904; fatty acid synthase, bacteria type: fas.
(3) (3R)-3-Hydroxybutanoyl-[acyl-carrier protein] <=> But-2-enoyl-[acyl-carrier protein]. (3R)-3-Hydroxybutanoyl-[acyl-carrier protein] <=> But-2-enoyl-[acyl-carrier protein] + H2O (R04428, EC 2.3.1.-). Catalysed by fatty acid synthase, bacteria type: fas.
(4) But-2-enoyl-[acyl-carrier protein] <=> Butyryl-[acp]. Butyryl-[acp] + NAD+ <=> But-2-enoyl-[acyl-carrier protein] + NADH + H+ (R04429, EC 2.3.1.-). Catalysed by fatty acid synthase, bacteria type: fas.
(5) Butyryl-[acp] + Malonyl-[acyl-carrier protein] <=> 3-Oxohexanoyl-[acp]. Butyryl-[acp] + Malonyl-[acyl-carrier protein] <=> 3-Oxohexanoyl-[acp] + CO2 + Acyl-carrier protein (R04952, EC 2.3.1.-). Catalysed by fatty acid synthase, bacteria type: fas.
(6) 3-Oxohexanoyl-[acp] <=> (3R)-3-Hydroxyhexanoyl-[acyl-carrier protein]. (3R)-3-Hydroxyhexanoyl-[acyl-carrier protein] + NADP+ <=> 3-Oxohexanoyl-[acp] + NADPH + H+ (R04953, EC 1.1.1.100, 2.3.1.-). Catalysed by 3-oxoacyl-[acyl-carrier protein] reductase: fabG, ERDMAN_3904; fatty acid synthase, bacteria type: fas.
(7) (3R)-3-Hydroxyhexanoyl-[acyl-carrier protein] <=> trans-Hex-2-enoyl-[acp]. (3R)-3-Hydroxyhexanoyl-[acyl-carrier protein] <=> trans-Hex-2-enoyl-[acp] + H2O (R04954, EC 2.3.1.-). Catalysed by fatty acid synthase, bacteria type: fas.
(8) trans-Hex-2-enoyl-[acp] <=> Hexanoyl-[acp]. Hexanoyl-[acp] + NAD+ <=> trans-Hex-2-enoyl-[acp] + NADH + H+ (R04955, EC 2.3.1.-). Catalysed by fatty acid synthase, bacteria type: fas.
(9) Hexanoyl-[acp] + Malonyl-[acyl-carrier protein] <=> 3-Oxooctanoyl-[acp]. Hexanoyl-[acp] + Malonyl-[acyl-carrier protein] <=> 3-Oxooctanoyl-[acp] + CO2 + Acyl-carrier protein (R04957, EC 2.3.1.-). Catalysed by fatty acid synthase, bacteria type: fas.
(10) 3-Oxooctanoyl-[acp] <=> (3R)-3-Hydroxyoctanoyl-[acyl-carrier protein]. (3R)-3-Hydroxyoctanoyl-[acyl-carrier protein] + NADP+ <=> 3-Oxooctanoyl-[acp] + NADPH + H+ (R04536, EC 1.1.1.100, 2.3.1.-). Catalysed by 3-oxoacyl-[acyl-carrier protein] reductase: fabG, ERDMAN_3904; fatty acid synthase, bacteria type: fas.
(11) (3R)-3-Hydroxyoctanoyl-[acyl-carrier protein] <=> trans-Oct-2-enoyl-[acp]. (3R)-3-Hydroxyoctanoyl-[acyl-carrier protein] <=> trans-Oct-2-enoyl-[acp] + H2O (R04537, EC 2.3.1.-). Catalysed by fatty acid synthase, bacteria type: fas.
(12) trans-Oct-2-enoyl-[acp] <=> Octanoyl-[acp]. Octanoyl-[acp] + NAD+ <=> trans-Oct-2-enoyl-[acp] + NADH + H+ (R04958, EC 2.3.1.-). Catalysed by fatty acid synthase, bacteria type: fas.
(13) Octanoyl-[acp] + Malonyl-[acyl-carrier protein] <=> 3-Oxodecanoyl-[acp]. Octanoyl-[acp] + Malonyl-[acyl-carrier protein] <=> 3-Oxodecanoyl-[acp] + CO2 + Acyl-carrier protein (R04960, EC 2.3.1.-). Catalysed by fatty acid synthase, bacteria type: fas.
(14) 3-Oxodecanoyl-[acp] <=> (3R)-3-Hydroxydecanoyl-[acyl-carrier protein]. (3R)-3-Hydroxydecanoyl-[acyl-carrier protein] + NADP+ <=> 3-Oxodecanoyl-[acp] + NADPH (R04534, EC 1.1.1.100, 2.3.1.-). Catalysed by 3-oxoacyl-[acyl-carrier protein] reductase: fabG, ERDMAN_3904; fatty acid synthase, bacteria type: fas.
(15) (3R)-3-Hydroxydecanoyl-[acyl-carrier protein] <=> trans-Dec-2-enoyl-[acp]. (3R)-3-Hydroxydecanoyl-[acyl-carrier protein] <=> trans-Dec-2-enoyl-[acp] + H2O (R04535, EC 2.3.1.-). Catalysed by fatty acid synthase, bacteria type: fas.
(16) trans-Dec-2-enoyl-[acp] <=> Decanoyl-[acp]. Decanoyl-[acp] + NAD+ <=> trans-Dec-2-enoyl-[acp] + NADH + H+ (R04961, EC 2.3.1.-). Catalysed by fatty acid synthase, bacteria type: fas.
(17) Decanoyl-[acp] + Malonyl-[acyl-carrier protein] <=> 3-Oxododecanoyl-[acp]. Decanoyl-[acp] + Malonyl-[acyl-carrier protein] <=> 3-Oxododecanoyl-[acp] + CO2 + Acyl-carrier protein (R04963, EC 2.3.1.-). Catalysed by fatty acid synthase, bacteria type: fas.
(18) 3-Oxododecanoyl-[acp] <=> (3R)-3-Hydroxydodecanoyl-[acyl-carrier protein]. (3R)-3-Hydroxydodecanoyl-[acyl-carrier protein] + NADP+ <=> 3-Oxododecanoyl-[acp] + NADPH + H+ (R04964, EC 1.1.1.100, 2.3.1.-). Catalysed by 3-oxoacyl-[acyl-carrier protein] reductase: fabG, ERDMAN_3904; fatty acid synthase, bacteria type: fas.
(19) (3R)-3-Hydroxydodecanoyl-[acyl-carrier protein] <=> trans-Dodec-2-enoyl-[acp]. (3R)-3-Hydroxydodecanoyl-[acyl-carrier protein] <=> trans-Dodec-2-enoyl-[acp] + H2O (R04965, EC 2.3.1.-). Catalysed by fatty acid synthase, bacteria type: fas.
(20) trans-Dodec-2-enoyl-[acp] <=> Dodecanoyl-[acyl-carrier protein]. Dodecanoyl-[acyl-carrier protein] + NAD+ <=> trans-Dodec-2-enoyl-[acp] + NADH + H+ (R04724, EC 2.3.1.-). Catalysed by fatty acid synthase, bacteria type: fas.
(21) Dodecanoyl-[acyl-carrier protein] + Malonyl-[acyl-carrier protein] <=> 3-Oxotetradecanoyl-[acp]. Dodecanoyl-[acyl-carrier protein] + Malonyl-[acyl-carrier protein] <=> 3-Oxotetradecanoyl-[acp] + CO2 + Acyl-carrier protein (R04726, EC 2.3.1.-). Catalysed by fatty acid synthase, bacteria type: fas.
(22) 3-Oxotetradecanoyl-[acp] <=> (3R)-3-Hydroxytetradecanoyl-[acyl-carrier protein]. (3R)-3-Hydroxytetradecanoyl-[acyl-carrier protein] + NADP+ <=> 3-Oxotetradecanoyl-[acp] + NADPH + H+ (R04566, EC 1.1.1.100, 2.3.1.-). Catalysed by 3-oxoacyl-[acyl-carrier protein] reductase: fabG, ERDMAN_3904; fatty acid synthase, bacteria type: fas.
(23) (3R)-3-Hydroxytetradecanoyl-[acyl-carrier protein] <=> trans-Tetradec-2-enoyl-[acp]. (3R)-3-Hydroxytetradecanoyl-[acyl-carrier protein] <=> trans-Tetradec-2-enoyl-[acp] + H2O (R04568, EC 2.3.1.-). Catalysed by fatty acid synthase, bacteria type: fas.
(24) trans-Tetradec-2-enoyl-[acp] <=> Tetradecanoyl-[acp]. Tetradecanoyl-[acp] + NAD+ <=> trans-Tetradec-2-enoyl-[acp] + NADH + H+ (R04966, EC 2.3.1.-). Catalysed by fatty acid synthase, bacteria type: fas.
(25) Tetradecanoyl-[acp] + Malonyl-[acyl-carrier protein] <=> 3-Oxohexadecanoyl-[acp]. Tetradecanoyl-[acp] + Malonyl-[acyl-carrier protein] <=> 3-Oxohexadecanoyl-[acp] + CO2 + Acyl-carrier protein (R04968, EC 2.3.1.-). Catalysed by fatty acid synthase, bacteria type: fas.
(26) 3-Oxohexadecanoyl-[acp] <=> (3R)-3-Hydroxypalmitoyl-[acyl-carrier protein]. (3R)-3-Hydroxypalmitoyl-[acyl-carrier protein] + NADP+ <=> 3-Oxohexadecanoyl-[acp] + NADPH + H+ (R04543, EC 1.1.1.100, 2.3.1.-). Catalysed by 3-oxoacyl-[acyl-carrier protein] reductase: fabG, ERDMAN_3904; fatty acid synthase, bacteria type: fas.
(27) (3R)-3-Hydroxypalmitoyl-[acyl-carrier protein] <=> trans-Hexadec-2-enoyl-[acp]. (3R)-3-Hydroxypalmitoyl-[acyl-carrier protein] <=> trans-Hexadec-2-enoyl-[acp] + H2O (R04544, EC 2.3.1.-). Catalysed by fatty acid synthase, bacteria type: fas.
(28) trans-Hexadec-2-enoyl-[acp] <=> Hexadecanoyl-[acp]. Hexadecanoyl-[acp] + NAD+ <=> trans-Hexadec-2-enoyl-[acp] + NADH + H+ (R04969, EC 2.3.1.-). Catalysed by fatty acid synthase, bacteria type: fas.

beta-Oxidation (module M00087, complete in this genome)
(1) Palmitoyl-CoA <=> trans-Hexadec-2-enoyl-CoA. Palmitoyl-CoA + FAD <=> trans-Hexadec-2-enoyl-CoA + FADH2 (R01279, EC 1.3.8.7, 1.3.8.8). Catalysed by acyl-CoA dehydrogenase: fadE1 (ERDMAN_0153), fadE2 (ERDMAN_0178), fadE4 (ERDMAN_0259), fadE13 (ERDMAN_1082), fadE23 (ERDMAN_3440); long-chain-acyl-CoA dehydrogenase: fadE20 (ERDMAN_2985).
(2) trans-Hexadec-2-enoyl-CoA <=> (S)-3-Hydroxyhexadecanoyl-CoA. (S)-3-Hydroxyhexadecanoyl-CoA <=> trans-Hexadec-2-enoyl-CoA + H2O (R04738, EC 4.2.1.17). Catalysed by enoyl-CoA hydratase: echA8 (ERDMAN_1194), echA12 (ERDMAN_1639), echA14 (ERDMAN_2733), echA17 (ERDMAN_3326); 3-hydroxyacyl-CoA dehydrogenase / enoyl-CoA hydratase / 3-hydroxybutyryl-CoA epimerase: fadB (ERDMAN_0952).
(3) (S)-3-Hydroxyhexadecanoyl-CoA <=> 3-Oxopalmitoyl-CoA. (S)-3-Hydroxyhexadecanoyl-CoA + NAD+ <=> 3-Oxopalmitoyl-CoA + NADH + H+ (R04737, EC 1.1.1.35). Catalysed by 3-hydroxyacyl-CoA dehydrogenase / enoyl-CoA hydratase / 3-hydroxybutyryl-CoA epimerase: fadB.
(4) 3-Oxopalmitoyl-CoA <=> Tetradecanoyl-CoA + Acetyl-CoA. Tetradecanoyl-CoA + Acetyl-CoA <=> CoA + 3-Oxopalmitoyl-CoA (R03991, EC 2.3.1.16). Catalysed by acetyl-CoA acyltransferase: fadA5 (ERDMAN_3891), fadA6 (ERDMAN_3901), ltp1 (ERDMAN_3056).
(5) Tetradecanoyl-CoA <=> trans-Tetradec-2-enoyl-CoA. Tetradecanoyl-CoA + FAD <=> trans-Tetradec-2-enoyl-CoA + FADH2 (R03990, EC 1.3.8.7, 1.3.8.8). Catalysed by acyl-CoA dehydrogenase: fadE1, fadE2, fadE4, fadE13, fadE23; long-chain-acyl-CoA dehydrogenase: fadE20.
(6) trans-Tetradec-2-enoyl-CoA <=> (S)-3-Hydroxytetradecanoyl-CoA. (S)-3-Hydroxytetradecanoyl-CoA <=> trans-Tetradec-2-enoyl-CoA + H2O (R04740, EC 4.2.1.17). Catalysed by enoyl-CoA hydratase: echA8, echA12, echA14, echA17; 3-hydroxyacyl-CoA dehydrogenase / enoyl-CoA hydratase / 3-hydroxybutyryl-CoA epimerase: fadB.
(7) (S)-3-Hydroxytetradecanoyl-CoA <=> 3-Oxotetradecanoyl-CoA. (S)-3-Hydroxytetradecanoyl-CoA + NAD+ <=> 3-Oxotetradecanoyl-CoA + NADH (R04739, EC 1.1.1.35). Catalysed by 3-hydroxyacyl-CoA dehydrogenase / enoyl-CoA hydratase / 3-hydroxybutyryl-CoA epimerase: fadB.
(8) 3-Oxotetradecanoyl-CoA <=> Lauroyl-CoA + Acetyl-CoA. Lauroyl-CoA + Acetyl-CoA <=> CoA + 3-Oxotetradecanoyl-CoA (R03858, EC 2.3.1.16). Catalysed by acetyl-CoA acyltransferase: fadA5, fadA6, ltp1.
(9) Lauroyl-CoA <=> 2-trans-Dodecenoyl-CoA. Lauroyl-CoA + FAD <=> 2-trans-Dodecenoyl-CoA + FADH2 (R03857, EC 1.3.8.7, 1.3.8.8). Catalysed by acyl-CoA dehydrogenase: fadE1, fadE2, fadE4, fadE13, fadE23; long-chain-acyl-CoA dehydrogenase: fadE20.
(10) 2-trans-Dodecenoyl-CoA <=> (S)-3-Hydroxydodecanoyl-CoA. (S)-3-Hydroxydodecanoyl-CoA <=> 2-trans-Dodecenoyl-CoA + H2O (R04170, EC 4.2.1.17). Catalysed by enoyl-CoA hydratase: echA8, echA12, echA14, echA17; 3-hydroxyacyl-CoA dehydrogenase / enoyl-CoA hydratase / 3-hydroxybutyryl-CoA epimerase: fadB.
(11) (S)-3-Hydroxydodecanoyl-CoA <=> 3-Oxododecanoyl-CoA. (S)-3-Hydroxydodecanoyl-CoA + NAD+ <=> 3-Oxododecanoyl-CoA + NADH + H+ (R04741, EC 1.1.1.35). Catalysed by 3-hydroxyacyl-CoA dehydrogenase / enoyl-CoA hydratase / 3-hydroxybutyryl-CoA epimerase: fadB.
(12) 3-Oxododecanoyl-CoA <=> Decanoyl-CoA + Acetyl-CoA. Decanoyl-CoA + Acetyl-CoA <=> CoA + 3-Oxododecanoyl-CoA (R04742, EC 2.3.1.16). Catalysed by acetyl-CoA acyltransferase: fadA5, fadA6, ltp1.
(13) Decanoyl-CoA <=> trans-Dec-2-enoyl-CoA. Decanoyl-CoA + FAD <=> trans-Dec-2-enoyl-CoA + FADH2 (R04754, EC 1.3.8.7, 1.3.8.8). Catalysed by acyl-CoA dehydrogenase: fadE1, fadE2, fadE4, fadE13, fadE23; long-chain-acyl-CoA dehydrogenase: fadE20.
(14) trans-Dec-2-enoyl-CoA <=> (S)-Hydroxydecanoyl-CoA. (S)-Hydroxydecanoyl-CoA <=> trans-Dec-2-enoyl-CoA + H2O (R04744, EC 4.2.1.17). Catalysed by enoyl-CoA hydratase: echA8, echA12, echA14, echA17; 3-hydroxyacyl-CoA dehydrogenase / enoyl-CoA hydratase / 3-hydroxybutyryl-CoA epimerase: fadB.
(15) (S)-Hydroxydecanoyl-CoA <=> 3-Oxodecanoyl-CoA. Reaction R04743. No gene is listed for this step.
(16) 3-Oxodecanoyl-CoA <=> Octanoyl-CoA + Acetyl-CoA. Octanoyl-CoA + Acetyl-CoA <=> CoA + 3-Oxodecanoyl-CoA (R03778, EC 2.3.1.16). Catalysed by acetyl-CoA acyltransferase: fadA5, fadA6, ltp1.
(17) Octanoyl-CoA <=> trans-Oct-2-enoyl-CoA. Octanoyl-CoA + FAD <=> trans-Oct-2-enoyl-CoA + FADH2 (R03777, EC 1.3.8.7, 1.3.8.8). Catalysed by acyl-CoA dehydrogenase: fadE1, fadE2, fadE4, fadE13, fadE23; long-chain-acyl-CoA dehydrogenase: fadE20.
(18) trans-Oct-2-enoyl-CoA <=> (S)-3-Hydroxyoctanoyl-CoA. (S)-3-Hydroxyoctanoyl-CoA <=> trans-Oct-2-enoyl-CoA + H2O (R04746, EC 4.2.1.17). Catalysed by enoyl-CoA hydratase: echA8, echA12, echA14, echA17; 3-hydroxyacyl-CoA dehydrogenase / enoyl-CoA hydratase / 3-hydroxybutyryl-CoA epimerase: fadB.
(19) (S)-3-Hydroxyoctanoyl-CoA <=> 3-Oxooctanoyl-CoA. (S)-3-Hydroxyoctanoyl-CoA + NAD+ <=> 3-Oxooctanoyl-CoA + NADH + H+ (R04745, EC 1.1.1.35). Catalysed by 3-hydroxyacyl-CoA dehydrogenase / enoyl-CoA hydratase / 3-hydroxybutyryl-CoA epimerase: fadB.
(20) 3-Oxooctanoyl-CoA <=> Hexanoyl-CoA + Acetyl-CoA. Hexanoyl-CoA + Acetyl-CoA <=> CoA + 3-Oxooctanoyl-CoA (R04747, EC 2.3.1.16). Catalysed by acetyl-CoA acyltransferase: fadA5, fadA6, ltp1.
(21) Hexanoyl-CoA <=> trans-Hex-2-enoyl-CoA. Hexanoyl-CoA + FAD <=> trans-Hex-2-enoyl-CoA + FADH2 (R04751, EC 1.3.8.7, 1.3.8.8). Catalysed by acyl-CoA dehydrogenase: fadE1, fadE2, fadE4, fadE13, fadE23; long-chain-acyl-CoA dehydrogenase: fadE20.
(22) trans-Hex-2-enoyl-CoA <=> (S)-Hydroxyhexanoyl-CoA. (S)-Hydroxyhexanoyl-CoA <=> trans-Hex-2-enoyl-CoA + H2O (R04749, EC 4.2.1.17). Catalysed by enoyl-CoA hydratase: echA8, echA12, echA14, echA17; 3-hydroxyacyl-CoA dehydrogenase / enoyl-CoA hydratase / 3-hydroxybutyryl-CoA epimerase: fadB.
(23) (S)-Hydroxyhexanoyl-CoA <=> 3-Oxohexanoyl-CoA. (S)-Hydroxyhexanoyl-CoA + NAD+ <=> 3-Oxohexanoyl-CoA + NADH + H+ (R04748, EC 1.1.1.35). Catalysed by 3-hydroxyacyl-CoA dehydrogenase / enoyl-CoA hydratase / 3-hydroxybutyryl-CoA epimerase: fadB.
(24) 3-Oxohexanoyl-CoA <=> Butanoyl-CoA + Acetyl-CoA. Acetyl-CoA + Butanoyl-CoA <=> CoA + 3-Oxohexanoyl-CoA (R01177, EC 2.3.1.16, 2.3.1.9). Catalysed by acetyl-CoA C-acetyltransferase: fadA2 (ERDMAN_0272), fadA (ERDMAN_0951), ERDMAN_1011, fadA3 (ERDMAN_1199), fadA4 (ERDMAN_1483), ERDMAN_2059, ltp3 (ERDMAN_3863), fadA5, fadA6; acetyl-CoA acyltransferase: fadA5, fadA6, ltp1.
(25) Butanoyl-CoA <=> Crotonoyl-CoA. Butanoyl-CoA + FAD <=> FADH2 + Crotonoyl-CoA (R01175, EC 1.3.8.7). Catalysed by acyl-CoA dehydrogenase: fadE1, fadE2, fadE4, fadE13, fadE23.
(26) Crotonoyl-CoA <=> (S)-3-Hydroxybutanoyl-CoA. (S)-3-Hydroxybutanoyl-CoA <=> Crotonoyl-CoA + H2O (R03026, EC 4.2.1.17). Catalysed by enoyl-CoA hydratase: echA8, echA12, echA14, echA17; 3-hydroxyacyl-CoA dehydrogenase / enoyl-CoA hydratase / 3-hydroxybutyryl-CoA epimerase: fadB.
(27) (S)-3-Hydroxybutanoyl-CoA <=> Acetoacetyl-CoA. (S)-3-Hydroxybutanoyl-CoA + NAD+ <=> Acetoacetyl-CoA + NADH + H+ (R01975, EC 1.1.1.35). Catalysed by 3-hydroxyacyl-CoA dehydrogenase / enoyl-CoA hydratase / 3-hydroxybutyryl-CoA epimerase: fadB.
(28) Acetoacetyl-CoA <=> Acetyl-CoA. 2 Acetyl-CoA <=> CoA + Acetoacetyl-CoA (R00238, EC 2.3.1.16, 2.3.1.9). Catalysed by acetyl-CoA C-acetyltransferase: fadA2, fadA, ERDMAN_1011, fadA3, fadA4, ERDMAN_2059, ltp3, fadA5, fadA6; acetyl-CoA acyltransferase: fadA5, fadA6, ltp1.

Citrate cycle (TCA cycle, Krebs cycle) (module M00009, complete in this genome)
(1) Acetyl-CoA + Oxaloacetate <=> Citrate. Citrate + CoA <=> Acetyl-CoA + H2O + Oxaloacetate (R00351, EC 2.3.3.1, 2.3.3.5). Catalysed by citrate synthase: citA (ERDMAN_0984), gltA (ERDMAN_0991), gltA1 (ERDMAN_1267).
(2) Citrate <=> Isocitrate. Citrate <=> cis-Aconitate + H2O (R01325, EC 4.2.1.3). Catalysed by aconitate hydratase: acn (ERDMAN_1643). Then: Isocitrate <=> cis-Aconitate + H2O (R01900, EC 4.2.1.3). Catalysed by aconitate hydratase: acn. Alternatively: Citrate <=> Isocitrate (R01324, EC 4.2.1.3). Catalysed by aconitate hydratase: acn.
(3) Isocitrate <=> 2-Oxoglutarate. Isocitrate + NADP+ <=> Oxalosuccinate + NADPH + H+ (R01899, EC 1.1.1.42). Catalysed by isocitrate dehydrogenase: icd2 (ERDMAN_0079), icd1 (ERDMAN_3656). Then: Oxalosuccinate <=> 2-Oxoglutarate + CO2 (R00268, EC 1.1.1.42). Catalysed by isocitrate dehydrogenase: icd2, icd1. Alternatively: Isocitrate + NADP+ <=> 2-Oxoglutarate + CO2 + NADPH + H+ (R00267, EC 1.1.1.42). Catalysed by isocitrate dehydrogenase: icd2, icd1.
(4) 2-Oxoglutarate + Enzyme N6-(lipoyl)lysine => [Dihydrolipoyllysine-residue succinyltransferase] S-succinyldihydrolipoyllysine. 2-Oxoglutarate + Thiamin diphosphate <=> 3-Carboxy-1-hydroxypropyl-ThPP + CO2 (R00621, EC 1.2.4.2). Catalysed by multifunctional 2-oxoglutarate metabolism enzyme: kgd (ERDMAN_1394). Then: 3-Carboxy-1-hydroxypropyl-ThPP + Enzyme N6-(lipoyl)lysine <=> [Dihydrolipoyllysine-residue succinyltransferase] S-succinyldihydrolipoyllysine + Thiamin diphosphate (R03316, EC 1.2.4.2). Catalysed by multifunctional 2-oxoglutarate metabolism enzyme: kgd. Alternatively: 2-Oxoglutarate + Enzyme N6-(lipoyl)lysine <=> [Dihydrolipoyllysine-residue succinyltransferase] S-succinyldihydrolipoyllysine + CO2 (R01700, EC 1.2.4.2). Catalysed by multifunctional 2-oxoglutarate metabolism enzyme: kgd.
(5) [Dihydrolipoyllysine-residue succinyltransferase] S-succinyldihydrolipoyllysine => Succinyl-CoA + Enzyme N6-(dihydrolipoyl)lysine. Succinyl-CoA + Enzyme N6-(dihydrolipoyl)lysine <=> CoA + [Dihydrolipoyllysine-residue succinyltransferase] S-succinyldihydrolipoyllysine (R02570, EC 2.3.1.61). Catalysed by multifunctional 2-oxoglutarate metabolism enzyme: kgd.
(6) Enzyme N6-(dihydrolipoyl)lysine <=> Enzyme N6-(lipoyl)lysine. Enzyme N6-(dihydrolipoyl)lysine + NAD+ <=> Enzyme N6-(lipoyl)lysine + NADH + H+ (R07618, EC 1.8.1.4). Catalysed by dihydrolipoyl dehydrogenase: lpd (ERDMAN_0507).
Alternative to steps 4-5: 2-Oxoglutarate <=> Succinyl-CoA. 2 Reduced ferredoxin + Succinyl-CoA + CO2 + 2 H+ <=> 2 Oxidized ferredoxin + 2-Oxoglutarate + CoA (R01197, EC 1.2.7.11, 1.2.7.3). Catalysed by 2-oxoglutarate/2-oxoacid ferredoxin oxidoreductase subunit alpha: ERDMAN_2701; 2-oxoglutarate/2-oxoacid ferredoxin oxidoreductase subunit beta: ERDMAN_2700.
(7) Succinyl-CoA <=> Succinate. ATP + Succinate + CoA <=> ADP + Orthophosphate + Succinyl-CoA (R00405, EC 6.2.1.5). Catalysed by succinyl-CoA synthetase alpha subunit: sucD (ERDMAN_1054); succinyl-CoA synthetase beta subunit: sucC (ERDMAN_1053).
(8) Succinate <=> Fumarate. Quinone + Succinate <=> Hydroquinone + Fumarate (R02164, EC 1.3.5.1). Catalysed by succinate dehydrogenase flavoprotein subunit: sdhA (ERDMAN_0277), sdhA (ERDMAN_3636); succinate dehydrogenase iron-sulfur subunit: ERDMAN_0276, sdhB (ERDMAN_3637); succinate dehydrogenase cytochrome b subunit: sdhC (ERDMAN_3634); succinate dehydrogenase membrane anchor subunit: sdhD (ERDMAN_3635); succinate dehydrogenase flavoprotein subunit: frdA (ERDMAN_1728); succinate dehydrogenase iron-sulfur subunit: frdB (ERDMAN_1729); succinate dehydrogenase subunit C: frdC (ERDMAN_1730); succinate dehydrogenase subunit D: frdD (ERDMAN_1731).
(9) Fumarate <=> (S)-Malate. (S)-Malate <=> Fumarate + H2O (R01082, EC 4.2.1.2). Catalysed by fumarate hydratase, class II: fumC (ERDMAN_1230).
(10) (S)-Malate <=> Oxaloacetate. (S)-Malate + NAD+ <=> Oxaloacetate + NADH + H+ (R00342, EC 1.1.1.37). Catalysed by malate dehydrogenase: mdh (ERDMAN_1386). Alternatively: (S)-Malate + Quinone <=> Oxaloacetate + Hydroquinone (R00361, EC 1.1.5.4). Catalysed by malate dehydrogenase (quinone): mqo (ERDMAN_3127).

De novo purine biosynthesis, PRPP + glutamine => IMP (module M00048, complete in this genome)
(1) 5-Phospho-alpha-D-ribose 1-diphosphate + L-Glutamine <=> 5-Phosphoribosylamine. 5-Phosphoribosylamine + Diphosphate + L-Glutamate <=> L-Glutamine + 5-Phospho-alpha-D-ribose 1-diphosphate + H2O (R01072, EC 2.4.2.14). Catalysed by amidophosphoribosyltransferase: purF (ERDMAN_0892).
(2) 5-Phosphoribosylamine <=> 5'-Phosphoribosylglycinamide. ATP + 5-Phosphoribosylamine + Glycine <=> ADP + Orthophosphate + 5'-Phosphoribosylglycinamide (R04144, EC 6.3.4.13). Catalysed by phosphoribosylamine---glycine ligase: purD (ERDMAN_0854).
(3) 5'-Phosphoribosylglycinamide <=> 5'-Phosphoribosyl-N-formylglycinamide. 10-Formyltetrahydrofolate + 5'-Phosphoribosylglycinamide <=> Tetrahydrofolate + 5'-Phosphoribosyl-N-formylglycinamide (R04325, EC 2.1.2.2). Catalysed by phosphoribosylglycinamide formyltransferase 1: purN (ERDMAN_1058). Alternatively: Formate + ATP + 5'-Phosphoribosylglycinamide <=> ADP + Orthophosphate + 5'-Phosphoribosyl-N-formylglycinamide (R06974, EC 6.3.1.21). Catalysed by phosphoribosylglycinamide formyltransferase 2: purT (ERDMAN_0429).
(4) 5'-Phosphoribosyl-N-formylglycinamide <=> 2-(Formamido)-N1-(5'-phosphoribosyl)acetamidine. ATP + 5'-Phosphoribosyl-N-formylglycinamide + L-Glutamine + H2O <=> ADP + Orthophosphate + 2-(Formamido)-N1-(5'-phosphoribosyl)acetamidine + L-Glutamate (R04463, EC 6.3.5.3). Catalysed by phosphoribosylformylglycinamidine synthase subunit PurS: ERDMAN_0871; phosphoribosylformylglycinamidine synthase subunit PurQ / glutaminase: purQ (ERDMAN_0872); phosphoribosylformylglycinamidine synthase subunit PurL: purL (ERDMAN_0888).
(5) 2-(Formamido)-N1-(5'-phosphoribosyl)acetamidine <=> Aminoimidazole ribotide. ATP + 2-(Formamido)-N1-(5'-phosphoribosyl)acetamidine <=> ADP + Orthophosphate + Aminoimidazole ribotide (R04208, EC 6.3.3.1). Catalysed by phosphoribosylformylglycinamidine cyclo-ligase: purM (ERDMAN_0893).
(6) Aminoimidazole ribotide <=> 5-Carboxyamino-1-(5-phospho-D-ribosyl)imidazole. ATP + Aminoimidazole ribotide + HCO3- <=> ADP + Orthophosphate + 5-Carboxyamino-1-(5-phospho-D-ribosyl)imidazole (R07404, EC 6.3.4.18). Catalysed by 5-(carboxyamino)imidazole ribonucleotide synthase: purK (ERDMAN_3592).
(7) 5-Carboxyamino-1-(5-phospho-D-ribosyl)imidazole <=> 1-(5-Phospho-D-ribosyl)-5-amino-4-imidazolecarboxylate (R07405, EC 5.4.99.18). Catalysed by 5-(carboxyamino)imidazole ribonucleotide mutase: purE (ERDMAN_3591).
(8) 1-(5-Phospho-D-ribosyl)-5-amino-4-imidazolecarboxylate <=> 1-(5'-Phosphoribosyl)-5-amino-4-(N-succinocarboxamide)-imidazole. ATP + 1-(5-Phospho-D-ribosyl)-5-amino-4-imidazolecarboxylate + L-Aspartate <=> ADP + Orthophosphate + 1-(5'-Phosphoribosyl)-5-amino-4-(N-succinocarboxamide)-imidazole (R04591, EC 6.3.2.6). Catalysed by phosphoribosylaminoimidazole-succinocarboxamide synthase: hemH (ERDMAN_0862).
(9) 1-(5'-Phosphoribosyl)-5-amino-4-(N-succinocarboxamide)-imidazole <=> 1-(5'-Phosphoribosyl)-5-amino-4-imidazolecarboxamide. 1-(5'-Phosphoribosyl)-5-amino-4-(N-succinocarboxamide)-imidazole <=> Fumarate + 1-(5'-Phosphoribosyl)-5-amino-4-imidazolecarboxamide (R04559, EC 4.3.2.2). Catalysed by adenylosuccinate lyase: purB (ERDMAN_0859).
(10) 1-(5'-Phosphoribosyl)-5-amino-4-imidazolecarboxamide <=> 1-(5'-Phosphoribosyl)-5-formamido-4-imidazolecarboxamide. 10-Formyltetrahydrofolate + 1-(5'-Phosphoribosyl)-5-amino-4-imidazolecarboxamide <=> Tetrahydrofolate + 1-(5'-Phosphoribosyl)-5-formamido-4-imidazolecarboxamide (R04560, EC 2.1.2.3). Catalysed by phosphoribosylaminoimidazolecarboxamide formyltransferase / IMP cyclohydrolase: purH (ERDMAN_1059).
(11) 1-(5'-Phosphoribosyl)-5-formamido-4-imidazolecarboxamide <=> IMP. IMP + H2O <=> 1-(5'-Phosphoribosyl)-5-formamido-4-imidazolecarboxamide (R01127, EC 3.5.4.10). Catalysed by phosphoribosylaminoimidazolecarboxamide formyltransferase / IMP cyclohydrolase: purH.

Pentose phosphate pathway (Pentose phosphate cycle) (module M00004, complete in this genome)
(1) beta-D-Glucose 6-phosphate <=> D-Glucono-1,5-lactone 6-phosphate. beta-D-Glucose 6-phosphate + NADP+ <=> D-Glucono-1,5-lactone 6-phosphate + NADPH + H+ (R02736, EC 1.1.1.363, 1.1.1.49). Catalysed by glucose-6-phosphate 1-dehydrogenase: zwf1 (ERDMAN_1255), zwf2 (ERDMAN_1609). Alternatively: beta-D-Glucose 6-phosphate + NAD+ <=> D-Glucono-1,5-lactone 6-phosphate + NADH + H+ (R10907, EC 1.1.1.363). Catalysed by glucose-6-phosphate 1-dehydrogenase: zwf1, zwf2.
(2) D-Glucono-1,5-lactone 6-phosphate <=> 6-Phospho-D-gluconate. D-Glucono-1,5-lactone 6-phosphate + H2O <=> 6-Phospho-D-gluconate (R02035, EC 3.1.1.31). Catalysed by 6-phosphogluconolactonase: devB (ERDMAN_1607).
(3) 6-Phospho-D-gluconate <=> D-Ribulose 5-phosphate. 6-Phospho-D-gluconate + NADP+ <=> D-Ribulose 5-phosphate + CO2 + NADPH + H+ (R01528, EC 1.1.1.44). Catalysed by 6-phosphogluconate dehydrogenase: gnd2 (ERDMAN_1256), gnd1 (ERDMAN_2033). Alternatively: 6-Phospho-D-gluconate + NAD+ <=> D-Ribulose 5-phosphate + CO2 + NADH + H+ (R10221, EC 1.1.1.343). Catalysed by 6-phosphogluconate dehydrogenase: gnd2, gnd1.
(4) D-Ribulose 5-phosphate <=> D-Xylulose 5-phosphate (R01529, EC 5.1.3.1). Catalysed by ribulose-phosphate 3-epimerase: rpe (ERDMAN_1567).
(5) From the product of step 3: D-Ribulose 5-phosphate <=> D-Ribose 5-phosphate. D-Ribose 5-phosphate <=> D-Ribulose 5-phosphate (R01056, EC 5.3.1.6). Catalysed by ribose 5-phosphate isomerase B: ERDMAN_2713.
(6) D-Ribose 5-phosphate + D-Xylulose 5-phosphate <=> Sedoheptulose 7-phosphate + D-Glyceraldehyde 3-phosphate. Sedoheptulose 7-phosphate + D-Glyceraldehyde 3-phosphate <=> D-Ribose 5-phosphate + D-Xylulose 5-phosphate (R01641, EC 2.2.1.1). Catalysed by transketolase: tkt (ERDMAN_1612).
(7) Sedoheptulose 7-phosphate + D-Glyceraldehyde 3-phosphate <=> D-Erythrose 4-phosphate + D-Fructose 6-phosphate (R08575, EC 2.2.1.2). Catalysed by transaldolase: tal (ERDMAN_1610).
(8) D-Erythrose 4-phosphate + D-Xylulose 5-phosphate <=> D-Fructose 6-phosphate + D-Glyceraldehyde 3-phosphate. D-Fructose 6-phosphate + D-Glyceraldehyde 3-phosphate <=> D-Erythrose 4-phosphate + D-Xylulose 5-phosphate (R01067, EC 2.2.1.1). Catalysed by transketolase: tkt.
(9) D-Fructose 6-phosphate <=> alpha-D-Glucose 6-phosphate. alpha-D-Glucose 6-phosphate <=> D-Fructose 6-phosphate (R13199, EC 5.3.1.9). Catalysed by glucose-6-phosphate isomerase: pgi (ERDMAN_1047).
(10) alpha-D-Glucose 6-phosphate <=> beta-D-Glucose 6-phosphate (R02739, EC 5.3.1.9). Catalysed by glucose-6-phosphate isomerase: pgi.

Valine/isoleucine biosynthesis, pyruvate => valine / 2-oxobutanoate => isoleucine (module M00019, complete in this genome)
(1) Pyruvate <=> (S)-2-Acetolactate. (S)-2-Acetolactate + CO2 <=> 2 Pyruvate (R00226, EC 2.2.1.6). Catalysed by acetolactate synthase I/II/III large subunit: ilvB1 (ERDMAN_3292), ilvB2 (ERDMAN_3811), ilvX (ERDMAN_3851); acetolactate synthase I/III small subunit: ilvH (ERDMAN_3291).
(2) (S)-2-Acetolactate <=> 3-Hydroxy-3-methyl-2-oxobutanoic acid (R05071, EC 1.1.1.86). Catalysed by ketol-acid reductoisomerase: ilvC (ERDMAN_3290).
(3) 3-Hydroxy-3-methyl-2-oxobutanoic acid => (R)-2,3-Dihydroxy-3-methylbutanoate. (R)-2,3-Dihydroxy-3-methylbutanoate + NADP+ <=> 3-Hydroxy-3-methyl-2-oxobutanoic acid + NADPH + H+ (R04440, EC 1.1.1.86). Catalysed by ketol-acid reductoisomerase: ilvC.
Alternative to steps 2-3: (S)-2-Acetolactate => (R)-2,3-Dihydroxy-3-methylbutanoate. (R)-2,3-Dihydroxy-3-methylbutanoate + NADP+ <=> (S)-2-Acetolactate + NADPH + H+ (R04439, EC 1.1.1.86). Catalysed by ketol-acid reductoisomerase: ilvC.
(4) (R)-2,3-Dihydroxy-3-methylbutanoate <=> 3-Methyl-2-oxobutanoic acid. (R)-2,3-Dihydroxy-3-methylbutanoate <=> 3-Methyl-2-oxobutanoic acid + H2O (R04441, EC 4.2.1.9). Catalysed by dihydroxy-acid dehydratase: ilvD (ERDMAN_0214).
(5) 3-Methyl-2-oxobutanoic acid <=> L-Valine. L-Valine + 2-Oxoglutarate <=> 3-Methyl-2-oxobutanoic acid + L-Glutamate (R01214, EC 2.6.1.42). Catalysed by branched-chain amino acid aminotransferase: ilvE (ERDMAN_2428).
(6) New starting compound: 2-Oxobutanoate <=> (S)-2-Aceto-2-hydroxybutanoate. Pyruvate + 2-Oxobutanoate <=> (S)-2-Aceto-2-hydroxybutanoate + CO2 (R08648, EC 2.2.1.6). Catalysed by acetolactate synthase I/II/III large subunit: ilvB1, ilvB2, ilvX; acetolactate synthase I/III small subunit: ilvH.
(7) (S)-2-Aceto-2-hydroxybutanoate <=> (R)-3-Hydroxy-3-methyl-2-oxopentanoate (R05069, EC 1.1.1.86). Catalysed by ketol-acid reductoisomerase: ilvC.
(8) (R)-3-Hydroxy-3-methyl-2-oxopentanoate => (R)-2,3-Dihydroxy-3-methylpentanoate. (R)-2,3-Dihydroxy-3-methylpentanoate + NADP+ <=> (R)-3-Hydroxy-3-methyl-2-oxopentanoate + NADPH + H+ (R05068, EC 1.1.1.86). Catalysed by ketol-acid reductoisomerase: ilvC.
(9) (R)-2,3-Dihydroxy-3-methylpentanoate <=> (S)-3-Methyl-2-oxopentanoic acid. (R)-2,3-Dihydroxy-3-methylpentanoate <=> (S)-3-Methyl-2-oxopentanoic acid + H2O (R05070, EC 4.2.1.9). Catalysed by dihydroxy-acid dehydratase: ilvD.
(10) (S)-3-Methyl-2-oxopentanoic acid <=> L-Isoleucine. L-Isoleucine + 2-Oxoglutarate <=> (S)-3-Methyl-2-oxopentanoic acid + L-Glutamate (R02199, EC 2.6.1.42). Catalysed by branched-chain amino acid aminotransferase: ilvE.

Glycolysis (Embden-Meyerhof pathway), glucose => pyruvate (module M00001, complete in this genome)
(1) alpha-D-Glucose <=> alpha-D-Glucose 6-phosphate. ATP + alpha-D-Glucose <=> ADP + alpha-D-Glucose 6-phosphate (R01786, EC 2.7.1.2). Catalysed by glucokinase: ERDMAN_0719. Alternatively: Polyphosphate + alpha-D-Glucose <=> Polyphosphate + alpha-D-Glucose 6-phosphate (R02189, EC 2.7.1.63). Catalysed by polyphosphate glucokinase: ppgK (ERDMAN_2965).
(2) alpha-D-Glucose 6-phosphate <=> D-Fructose 6-phosphate. Reaction R13199 (pgi), as in step 9 of module M00004.
(3) D-Fructose 6-phosphate <=> D-Fructose 1,6-bisphosphate. ATP + D-Fructose 6-phosphate <=> ADP + D-Fructose 1,6-bisphosphate (R00756, EC 2.7.1.11). Catalysed by 6-phosphofructokinase 2: pfkB (ERDMAN_2241); ATP-dependent phosphofructokinase / diphosphate-dependent phosphofructokinase: pfkA (ERDMAN_3299).
(4) D-Fructose 1,6-bisphosphate <=> Glycerone phosphate + D-Glyceraldehyde 3-phosphate (R01068, EC 4.1.2.13). Catalysed by fructose-bisphosphate aldolase, class II: fba (ERDMAN_0403).
